Cysteine Metabolism in an organism or community that the file does not name
Subsystem of ModelinRefCondition_udp (SystemsBioinformatics/cbmpy), a genome-scale metabolic model of an organism or community that the file does not name. It holds 6 reactions.
The model file names no subsystems; reactions are grouped by the subsystem or pathway that their identifiers have in BiGG, VMH, KEGG or MetaCyc, so a group may be only a fragment of its pathway.

reaction | equation | compartment | EC | gene rule | PMID
adenylyl-sulfate kinase | ATP + Adenosine 5'-phosphosulfate => ADP + H+ + 3'-Phosphoadenylyl sulfate | cytosol | 2.7.1.25 | - | -
phosphoadenylyl-sulfate reductase (thioredoxin) | 3'-Phosphoadenylyl sulfate + Reduced thioredoxin => 2 H+ + Adenosine 3',5'-bisphosphate + Sulfite + Oxidized thioredoxin | cytosol | 1.8.4.8 | - | -
3',5'-bisphosphate nucleotidase | H2O + Adenosine 3',5'-bisphosphate => Phosphate + AMP | cytosol | 3.1.3.7, 3.1.3.97 | - | -
Alanyl aminopeptidase (cys-gly) | Cys-Gly + H2O => Glycine + L-Cysteine | cytosol | 3.4.11.1, 3.4.11.2, 3.4.11.23 | - | -
cysteine transaminase | 2-Oxoglutarate + L-Cysteine <=> L-Glutamate + Mercaptopyruvate | cytosol | 2.6.1.1, 2.6.1.3 | - | -
cysteine synthase | O-Acetyl-L-serine + Hydrogen sulfide => H+ + Acetate + L-Cysteine | cytosol | 2.5.1.47, 2.5.1.65 | - | -